AGORA2 Salmonella enterica subsp enterica serovar Agona str 54 O 08: Heme synthesis
Organism: Salmonella enterica subsp enterica serovar Agona str 54 O 08
9 reactions and 11 genes.

reaction | equation | compartment | EC | gene rule | PMID
FCLTc: Ferrochelatase, Cytosol | Fe2+ + Protoporphyrin => 2 H+ + Protoheme | cytosol | - | SA54_RS10380 | -
HEMEOS: Heme O synthase | Farnesyl diphosphate + H2O + Protoheme => Heme O + Diphosphate | cytosol | 2.5.1.- | SA54_RS10140 | -
G1SAT: glutamate-1-semialdehyde aminotransferase | L-Glutamate 1-semialdehyde <=> 5-Amino-4-oxopentanoate | cytosol | 5.4.3.8 | SA54_RS24945 | -
PPBNGS: Porphobilinogen Synthase | 2 5-Amino-4-oxopentanoate => 2 H2O + H+ + Porphobilinogen | cytosol | 4.2.1.24 | SA54_RS09820 | -
HMBS: Hydroxymethylbilane Synthase | H2O + 4 Porphobilinogen => Hydroxymethylbilane + 4 Ammonium | cytosol | 2.5.1.61, 4.3.1.8 | SA54_RS24260 | -
UPP3S: Uroporphyrinogen-Iii Synthase | Hydroxymethylbilane => H2O + Uroporphyrinogen III | cytosol | 4.2.1.75 | (SA54_RS24265 or WP_000025495.1) or (WP_000107078.1 or SA54_RS09810) | -
UPPDC1: Uroporphyrinogen Decarboxylase (Uroporphyrinogen Iii) | 4 H+ + Uroporphyrinogen III => 4 CO2 + Coproporphyrinogen III | cytosol | 4.1.1.37 | SA54_RS27895 | -
CPPPGO: Coproporphyrinogen Oxidase (O2 Required) | Coproporphyrinogen III + 2 H+ + O2 => 2 CO2 + 2 H2O + Protoporphyrinogen IX | cytosol | 1.3.3.3 | SA54_RS14640 | -
UPPDC2b: uroporphyrinogen decarboxylase (uroporphyrinogen I) | UroporphyrinogenI + 4 H+ => 4 CO2 + Coproporphyrinogen I | cytosol | 4.1.1.37 | SA54_RS27895 | -

Genes: SA54_RS14640, SA54_RS10380, SA54_RS24945, SA54_RS10140, SA54_RS24260, SA54_RS09820, SA54_RS24265, WP_000025495.1, WP_000107078.1, SA54_RS09810, SA54_RS27895